Brevinemataceae_MAG_02__testmultiplegenomes_RAST_fbamodel_SEED_model (TheMEMOLab/SalmonMicrobialGenomeAtlas_SMGA): Arginine and proline metabolism
Organism: an organism or community that the file does not name
5 reactions and 4 genes.
The model file names no subsystems; reactions are grouped by the subsystem or pathway that their identifiers have in BiGG, VMH, KEGG or MetaCyc, so a group may be only a fragment of its pathway.

- Acetyl-CoA + L-Glutamate → CoA + H+ + N-Acetyl-L-glutamate in the cytosol_0. Acetyl-CoA:L-glutamate N-acetyltransferase (EC 2.3.1.1), encoded by Brevinemataceae_MAG_02__testmultiplegenomes.RAST.CDS.781 or Brevinemataceae_MAG_02__testmultiplegenomes.RAST.CDS.578.
- L-Glutamate + N-Acetylornithine ⇌ Ornithine + N-Acetyl-L-glutamate in the cytosol_0. N2-Acetyl-L-ornithine:L-glutamate N-acetyltransferase (EC 2.3.1.35), encoded by Brevinemataceae_MAG_02__testmultiplegenomes.RAST.CDS.781.
- L-Glutamate5-semialdehyde → H2O + H+ + 1-Pyrroline-5-carboxylate in the cytosol_0. L-glutamate 5-semialdehyde dehydratase (spontaneous), encoded by unknown gene.
- H2O + NADP + 4-Aminobutanal → NADPH + 2 H+ + GABA in the cytosol_0. 4-Aminobutyraldehyde:NAD+ oxidoreductase (EC 1.2.1.3), encoded by Brevinemataceae_MAG_02__testmultiplegenomes.RAST.CDS.972 or Brevinemataceae_MAG_02__testmultiplegenomes.RAST.CDS.973.
- H2O + NAD + 4-Aminobutanal → NADH + 2 H+ + GABA in the cytosol_0. 4-aminobutanal:NAD+ 1-oxidoreductase (EC 1.2.1.-, 1.2.1.19, 1.2.1.3), encoded by Brevinemataceae_MAG_02__testmultiplegenomes.RAST.CDS.972 or Brevinemataceae_MAG_02__testmultiplegenomes.RAST.CDS.973.

Genes: Brevinemataceae_MAG_02__testmultiplegenomes.RAST.CDS.781, Brevinemataceae_MAG_02__testmultiplegenomes.RAST.CDS.578, Brevinemataceae_MAG_02__testmultiplegenomes.RAST.CDS.972, Brevinemataceae_MAG_02__testmultiplegenomes.RAST.CDS.973